Propanoate metabolism in Cupriavidus necator
Subsystem of Cupriavidus_necator_Comp2GPR (vttresearch/Comp2GPR), a genome-scale metabolic model of Cupriavidus necator. It holds 3 reactions and 2 genes.
The model file names no subsystems; reactions are grouped by the subsystem or pathway that their identifiers have in BiGG, VMH, KEGG or MetaCyc, so a group may be only a fragment of its pathway.

reaction | equation | compartment | EC | gene rule | PMID
3_HYDROXYPROPIONATE_DEHYDROGENASE_RXN: 3-HYDROXYPROPIONATE-DEHYDROGENASE-RXN | NAD+ + 3-hydroxypropanoate ⇌ H+ + NADH + 3-oxopropanoate | cytosol | 1.1.1.59 | - | -
2_hydroxybutyrate_NAD_oxidoreductase_RXN: 2-hydroxybutyrate-NAD-oxidoreductase-RXN | 2_HYDROXYBUTANOIC_ACID + NAD+ ⇌ 2-oxobutanoate + NADH + H+ | cytosol | 1.1.1.27 | ldh [H16_A0666] | -
41994_RXN: 4.1.99.4-RXN | 1-aminocyclopropane-1-carboxylate + H2O → 2-oxobutanoate + ammonium | cytosol | 3.5.99.7 | acd [H16_B1365] | -